AGORA2 Eubacterium hallii DSM 3353, a genome-scale metabolic model of Eubacterium hallii DSM 3353: subsystems with one or two reactions

- 5-amino-1-(5-phospho-D-ribosyl)imidazole-4-carboxylate + H+ → 5-amino-1-(5-phospho-D-ribosyl)imidazole + CO2 in the cytosol. 5aizc decarboxylase (EC 4.1.1.21), encoded by 411469.3.peg.1718.
- 5-Phospho-alpha-D-ribose 1-diphosphate + Xanthine → Diphosphate + Xanthosine 5-phosphate in the cytosol. xanthine phosphoribosyltransferase (EC 2.4.2.22, 2.4.2.8), encoded by 411469.3.2546.peg.
Subsystem: Purine catabolism

- L-cysteinylglycine + H2O → L-cysteine + Glycine in the cytosol. Alanyl Aminopeptidase (Cys-Gly) (EC 3.4.11.1, 3.4.11.2, 3.4.11.23, 3.4.13.-, 3.4.13.18), encoded by (411469.3.peg.201 and 411469.3.peg.2524) or 411469.3.peg.554 or 411469.3.peg.906.
Subsystem: Glutathione metabolism

- L-aspartate + H+ → beta-alanine + CO2 in the cytosol. Aspartate 1-Decarboxylase (EC 4.1.1.11, 4.1.1.15), encoded by 411469.3.2050.peg.
Subsystem: Beta-alanine metabolism

- 2-Carboxy-2,5-dihydro-5-oxofuran-2-acetate + H+ → 5-Oxo-4,5-dihydrofuran-2-acetate + CO2 in the cytosol. 4-carboxymuconolactone decarboxylase (EC 4.1.1.44), encoded by 411469.3.peg.2288.
Subsystem: Benzoate degradation

- dTTP + D-Glucose 1-phosphate + H+ → dTDP-glucose(2-) + Diphosphate in the cytosol. Glucose-1-Phosphate Thymidylyltransferase (EC 2.7.7.24), encoded by 411469.3.peg.194 or 411469.3.peg.27.
- dTDP-glucose(2-) → dTDP-4-dehydro-6-deoxy-alpha-D-glucose(2-) + H2O in the cytosol. DTDPglucose 4, 6-Dehydratase (EC 4.2.1.46), encoded by 411469.3.peg.2215 or 411469.3.peg.28.
Subsystem: Nucleotide sugar metabolism

- H2O + Lactulose → D-Fructose + D-Galactose in the cytosol. B-galactosidase (Lactulose), encoded by 411469.3.1490_12.peg.
Subsystem: Heparan sulfate degradation

- L-Glutamyl-tRNA(Glu) + H+ + NADPH → L-Glutamate 1-semialdehyde + NADP+ + tRNA (Glu) in the cytosol. glutamyl-tRNA reductase (EC 1.2.1.70), encoded by 411469.3.peg.21.
- ATP + L-glutamate + tRNA (Glu) → AMP + L-Glutamyl-tRNA(Glu) + Diphosphate in the cytosol. Glutamyl-tRNA synthetase (EC 6.1.1.17), encoded by 411469.3.peg.486.
Subsystem: tRNA Charging

- GTP + H2O → 7,8-dihydroneopterin 3-triphosphate(4-) + Formate + H+ in the cytosol. GTP Cyclohydrolase I (EC 3.5.4.16), encoded by 411469.3.95_1.peg.
Subsystem: Tetrahydrobiopterin metabolism

- Isopentenyl diphosphate ⇌ Dimethylallyl diphosphate in the cytosol. Isopentenyl-Diphosphate D-Isomerase (EC 5.3.3.2), encoded by 411469.3.peg.504.
Subsystem: Squalene and cholesterol synthesis

- 16 ATP + 8 Reduced ferredoxin + 16 H2O + 2 Nitrogen → 16 ADP + 8 Oxidized ferredoxin + 2 Hydrogen + 12 H+ + 4 Ammonium + 16 phosphate in the cytosol. Nitrogenase (EC 1.19.6.1), encoded by 411469.3.peg.43.
Subsystem: Nitrogen metabolism

- H2O + Diphosphate → H+ + 2 phosphate in the cytosol. Inorganic Diphosphatase (EC 3.6.1.1), encoded by 411469.3.peg.265.
Subsystem: Oxidative phosphorylation

- L-Ribulose 5-phosphate ⇌ L-Xylulose 5-phosphate in the cytosol. L-ribulose-5-phosphate 3-epimerase (EC 5.1.3.22, 5.-.-.-), encoded by 411469.3.2025_38.peg.
- H2O + 2 NAD+ + UDPglucose ⇌ 3 H+ + 2 NADH + UDP-D-glucuronate in the cytosol. UDPglucoseNAD+ oxidoreductase (EC 1.1.1.22), encoded by 411469.3.peg.2216 or 411469.3.peg.2664.
Subsystem: Pentose and glucuronate interconversions

- ATP + H2O + Selenide → AMP + phosphate + Selenophosphate in the cytosol. Selenophosphate Synthase (EC 2.7.9.3), encoded by 411469.3.peg.679.
Subsystem: Selenoamino acid metabolism

- dTDP-4-dehydro-6-deoxy-L-mannose(2-) + H+ + NADPH ⇌ dTDP-L-rhamnose + NADP+ in the cytosol. dTDP-4-dehydrorhamnose reductase, reversible (EC 1.1.1.133), encoded by 411469.3.peg.29.
Subsystem: Lipopolysaccharide biosynthesis

- Hydrogen peroxide + Reduced thioredoxin → 2 H2O + Oxidized thioredoxin in the cytosol. hydrogen peroxide reductase (thioredoxin) (EC 1.11.1.7), encoded by (411469.3.peg.1385 and 411469.3.peg.2806 and 411469.3.peg.580 and 411469.3.peg.643) or 411469.3.peg.2794.
Subsystem: ROS detoxification

- 2-[(2R,5Z)-2-Carboxy-4-methylthiazol-5(2H)-ylidene]ethyl phosphate ⇌ 4-Methyl-5-[2-(phosphonooxy)ethyl]-1,3-thiazole-2-carboxylate in the cytosol. Thiazole tautomerase (TenI), encoded by 411469.3.1229_3.peg.
Subsystem: Zeatin biosynthesis